Cardiolipin Biosynthesis CL(i-12:0/i-15:0/18:2(9Z,11Z)/a-15:0)[rac] (SMP0401327)

Organism: Homo sapiens
Category: Metabolite Pathway / Metabolic

Summary:
Cardiolipin (CL) is an important component of the inner mitochondrial membrane where it constitutes about 20% of the total lipid composition. It is essential for the optimal function of numerous enzymes that are involved in mitochondrial energy metabolism (Wikipedia). Cardiolipin biosynthesis occurs mainly in the mitochondria, but there also exists an alternative synthesis route for CDP-diacylglycerol that takes place in the endoplasmic reticulum. This second route may supplement this pathway. All membrane-localized enzymes are coloured dark green in the image. First, dihydroxyacetone phosphate (or glycerone phosphate) from glycolysis is used by the cytosolic enzyme glycerol-3-phosphate dehydrogenase [NAD(+)] to synthesize sn-glycerol 3-phosphate. Second, the mitochondrial outer membrane enzyme glycerol-3-phosphate acyltransferase esterifies an acyl-group to the sn-1 position of sn-glycerol 3-phosphate to form 1-acyl-sn-glycerol 3-phosphate (lysophosphatidic acid or LPA). Third, the enzyme 1-acyl-sn-glycerol-3-phosphate acyltransferase converts LPA into phosphatidic acid (PA or 1,2-diacyl-sn-glycerol 3-phosphate) by esterifying an acyl-group to the sn-2 position of the glycerol backbone. PA is then transferred to the inner mitochondrial membrane to continue cardiolipin synthesis. Fourth, magnesium-dependent phosphatidate cytidylyltransferase catalyzes the conversion of PA into CDP-diacylglycerol. Fifth, CDP-diacylglycerol--glycerol-3-phosphate 3-phosphatidyltransferase synthesizes phosphatidylglycerophosphate (PGP). Sixth, phosphatidylglycerophosphatase and protein-tyrosine phosphatase dephosphorylates PGP to form phosphatidylglycerol (PG). Last, cardiolipin synthase catalyzes the synthesis of cardiolipin by transferring a phosphatidyl group from a second CDP-diacylglycerol to PG. It requires a divalent metal cation cofactor.

Reactions among these elements:
1. Dihydroxyacetone phosphate + NADH => Glycerol 3-phosphate + NAD; catalysed by Glycerol-3-phosphate dehydrogenase [NAD(+)], cytoplasmic (GPD1)
2. Isododecanoyl-CoA + Glycerol 3-phosphate => Coenzyme A + LysoPA(i-12:0/0:0); catalysed by Glycerol-3-phosphate acyltransferase (GPAM)
3. LysoPA(i-12:0/0:0) + Isopentadecanoyl-CoA => PA(i-12:0/i-15:0) + Coenzyme A; catalysed by 1-Acyl-sn-glycerol-3-phosphate acyltransferase epsilon (AGPAT5)
4. Cytidine triphosphate + PA(i-12:0/i-15:0) => Pyrophosphate + CDP-DG(i-12:0/i-15:0); catalysed by Phosphatidate cytidylyltransferase 2 (CDS2)
5. CDP-DG(i-12:0/i-15:0) + Glycerol 3-phosphate => PGP(i-12:0/i-15:0) + Cytidine monophosphate; catalysed by CDP-diacylglycerol--glycerol-3-phosphate 3-phosphatidyltransferase, mitochondrial (PGS1)

Proteins:
Glycerol-3-phosphate dehydrogenase [NAD(+)], cytoplasmic (GPD1, P21695); 1-Acyl-sn-glycerol-3-phosphate acyltransferase epsilon (AGPAT5, Q9NUQ2); Phosphatidate cytidylyltransferase 2 (CDS2, O95674); CDP-diacylglycerol--glycerol-3-phosphate 3-phosphatidyltransferase, mitochondrial (PGS1, Q32NB8); Phosphatidylglycerophosphatase and protein-tyrosine phosphatase 1 (PTPMT1, Q8WUK0); Cardiolipin synthase (CRLS1, Q9UJA2); Glycerol-3-phosphate acyltransferase

Genes in the diagram:
GPAM

Metabolites:
CDP-DG(18:2(9Z,11Z)/a-15:0); CDP-DG(i-12:0/i-15:0); Coenzyme A; Cytidine monophosphate; Cytidine triphosphate; Dihydroxyacetone phosphate; Glycerol 3-phosphate; Hydrogen Ion; Isododecanoyl-CoA; Isopentadecanoyl-CoA; LysoPA(i-12:0/0:0); NAD; NADH; PA(i-12:0/i-15:0); PG(16:0/16:0); PGP(i-12:0/i-15:0); Phosphate; Pyrophosphate; Water

References:
PMID 16678169, PMID 21173190, PMID 22409430, PMID 18238778, PMID 24549054, PMID 7772607, PMID 14702039, PMID 17974005